A KEGG organism pathway
Organism: Pyrococcus furiosus COM1 (Prokaryotes > Archaea > Methanobacteriota > Pyrococcus)
Projected from a reference pathway through KEGG orthologs, so not all of it need apply to this organism.

## Reaction sequence 1 (genes listed for only part of it)
1) Acetyl-CoA <=> Acetoacetyl-CoA. 2 Acetyl-CoA <=> CoA + Acetoacetyl-CoA (R00238, EC 2.3.1.9). Catalysed by acetyl-CoA C-acetyltransferase: PFC_04095.
2) Acetoacetyl-CoA + Acetyl-CoA => (S)-3-Hydroxy-3-methylglutaryl-CoA. (S)-3-Hydroxy-3-methylglutaryl-CoA + CoA <=> Acetyl-CoA + H2O + Acetoacetyl-CoA (R01978, EC 2.3.3.10). Catalysed by hydroxymethylglutaryl-CoA synthase: PFC_04090.
3) (S)-3-Hydroxy-3-methylglutaryl-CoA => (R)-Mevalonate. (R)-Mevalonate + CoA + 2 NADP+ <=> (S)-3-Hydroxy-3-methylglutaryl-CoA + 2 NADPH + 2 H+ (R02082, EC 1.1.1.34). Catalysed by hydroxymethylglutaryl-CoA reductase (NADPH): PFC_09350.
4) (R)-Mevalonate => (R)-5-Phosphomevalonate. ATP + (R)-Mevalonate <=> ADP + (R)-5-Phosphomevalonate (R02245, EC 2.7.1.36). Catalysed by mevalonate kinase: PFC_10420.
5) (R)-5-Phosphomevalonate => trans-Anhydromevalonate 5-phosphate. (R)-5-Phosphomevalonate <=> trans-Anhydromevalonate 5-phosphate + H2O (R12894, EC 4.2.1.182). Catalysed by phosphomecalonate degydratase small subunit: PFC_01035; phosphomecalonate degydratase large subunit: PFC_01030.
6) trans-Anhydromevalonate 5-phosphate => Isopentenyl phosphate. trans-Anhydromevalonate 5-phosphate <=> Isopentenyl phosphate + CO2 (R12895, EC 4.1.1.126). Catalysed by flavin prenyltransferase: PFC_03535; anhydromevalonate phosphate decarboxylase: PFC_04915.
7) From the product of step 3: (R)-Mevalonate => (R)-Mevalonate 3-phosphate. Reaction R10779. No gene is listed for this step.
8) (R)-Mevalonate 3-phosphate => (R)-Mevalonate 3,5-bisphosphate. Reaction R10780. No gene is listed for this step.
9) (R)-Mevalonate 3,5-bisphosphate => Isopentenyl phosphate. Reaction R10781. No gene is listed for this step.
10) Isopentenyl phosphate => Isopentenyl diphosphate. ATP + Isopentenyl phosphate <=> ADP + Isopentenyl diphosphate (R10093, EC 2.7.4.26). Catalysed by isopentenyl phosphate kinase: PFC_10425.
11) Isopentenyl diphosphate <=> Dimethylallyl diphosphate (R01123, EC 5.3.3.2). Catalysed by isopentenyl-diphosphate Delta-isomerase: PFC_03475.

## Reaction sequence 2
1) Dimethylallyl diphosphate + Isopentenyl diphosphate => Geranyl diphosphate. Dimethylallyl diphosphate + Isopentenyl diphosphate <=> Diphosphate + Geranyl diphosphate (R01658, EC 2.5.1.1). Catalysed by geranylgeranyl diphosphate synthase, type I: PFC_04735.
2) Geranyl diphosphate + Isopentenyl diphosphate => trans,trans-Farnesyl diphosphate. Geranyl diphosphate + Isopentenyl diphosphate <=> Diphosphate + trans,trans-Farnesyl diphosphate (R02003, EC 2.5.1.10). Catalysed by geranylgeranyl diphosphate synthase, type I: PFC_04735.
3) trans,trans-Farnesyl diphosphate + Isopentenyl diphosphate => Geranylgeranyl diphosphate. trans,trans-Farnesyl diphosphate + Isopentenyl diphosphate <=> Diphosphate + Geranylgeranyl diphosphate (R02061, EC 2.5.1.29). Catalysed by geranylgeranyl diphosphate synthase, type I: PFC_04735.

## Further reactions
- Geranylgeranyl diphosphate => tritrans,heptacis-Undecaprenyl diphosphate. Geranylgeranyl diphosphate + 7 Isopentenyl diphosphate <=> 7 Diphosphate + tritrans,heptacis-Undecaprenyl diphosphate (R09730, EC 2.5.1.89). Catalysed by tritrans,polycis-undecaprenyl-diphosphate synthase [geranylgeranyl-diphosphate specific]: PFC_07225.

Name of this pathway: Terpenoid backbone biosynthesis - Pyrococcus furiosus COM1
KEGG pathway pfi00900
Class: Metabolism > Metabolism of terpenoids and polyketides

Terpenoids, also known as isoprenoids, are a large class of natural products consisting of isoprene (C5) units. There are two biosynthetic pathways, the mevalonate pathway and the non-mevalonate pathway or the MEP/DOXP pathway, for the terpenoid building blocks: isopentenyl diphosphate (IPP) and dimethylallyl diphosphate (DMAPP). The action of prenyltransferases then generates higher-order building blocks: geranyl diphosphate (GPP), farsenyl diphosphate (FPP), and geranylgeranyl diphosphate (GGPP), which are the precursors of monoterpenoids (C10), sesquiterpenoids (C15), and diterpenoids (C20), respectively. Condensation of these building blocks gives rise to the precursors of sterols (C30) and carotenoids (C40). The MEP/DOXP pathway is absent in higher animals and fungi, but in green plants the MEP/DOXP and mevalonate pathways co-exist in separate cellular compartments. The MEP/DOXP pathway, operating in the plastids, is responsible for the formation of essential oil monoterpenes and linalyl acetate, some sesquiterpenes, diterpenes, and carotenoids and phytol. The mevalonate pathway, operating in the cytosol, gives rise to triterpenes, sterols, and most sesquiterpenes.

## Modules complete in this genome
- C10-C20 isoprenoid biosynthesis, bacteria (M00364)
- C10-C20 isoprenoid biosynthesis, archaea (M00365)
- C5 isoprenoid biosynthesis, mevalonate pathway, archaea (M00849)
